PR_SR_Cellulose (itsamit/BovineGut): Citrate cycle (TCA cycle)
Organism: an organism or community that the file does not name
9 reactions and 8 genes.
The model file names no subsystems; reactions are grouped by the subsystem or pathway that their identifiers have in BiGG, VMH, KEGG or MetaCyc, so a group may be only a fragment of its pathway.

reaction | equation | compartment | EC | gene rule | PMID
(S)-malate:NAD+ oxidoreductase | L-Malate + NAD <=> NADH + Oxaloacetate + H+ | c0sr | 1.1.1.299, 1.1.1.37 | fig|6666666.1104745.peg.1392 or fig|6666666.1104745.peg.1392 | -
acetyl CoA oxaloacetate C acetyltransferase thioester hydrolysing | H2O + Acetyl-CoA + Oxaloacetate => Citrate + CoA + H+ | c0sr | 2.3.3.1, 2.3.3.16, 2.3.3.3 | fig|6666666.1104745.peg.1400 | -
Succinate:CoA ligase (ADP-forming) | ATP + CoA + Succinate <=> Succinyl-CoA + ADP + Phosphate | c0sr | 6.2.1.5 | (fig|6666666.1104745.peg.2142) and (fig|6666666.1104745.peg.2143) | -
(S)-malate:NAD+ oxidoreductase | L-Malate + NAD <=> NADH + Oxaloacetate + H+ | c0pr | 1.1.1.299, 1.1.1.37 | fig|6666666.670881.peg.2269 or fig|6666666.670881.peg.2269 | -
acetyl CoA oxaloacetate C acetyltransferase thioester hydrolysing | H2O + Acetyl-CoA + Oxaloacetate => Citrate + CoA + H+ | c0pr | 2.3.3.1, 2.3.3.16, 2.3.3.3 | fig|6666666.670881.peg.756 | -
S malate hydro lyase fumarate forming | L-Malate <=> H2O + Fumarate | c0pr | 4.2.1.2 | fig|6666666.670881.peg.117 | -
Succinate:CoA ligase (ADP-forming) | ATP + CoA + Succinate <=> ADP + Phosphate + Succinyl-CoA | c0pr | 6.2.1.5 | - | -
oxalosuccinate carboxy-lyase (2-oxoglutarate-forming) | Oxalosuccinate + H+ => CO2 + 2-Oxoglutarate | c0pr | 1.1.1.42, 4.1.1.- | - | -
2-oxoglutarate:ferredoxin oxidoreductase (decarboxylating) | CoA + 2-Oxoglutarate + 2 Oxidizedferredoxin => 2 Reducedferredoxin + Succinyl-CoA + H+ + CO2 | c0pr | 1.2.7.3 | fig|6666666.618173.peg.1215 | -

Genes: fig|6666666.1104745.peg.1392, fig|6666666.1104745.peg.2142, fig|6666666.1104745.peg.2143, fig|6666666.1104745.peg.1400, fig|6666666.670881.peg.2269, fig|6666666.670881.peg.117, fig|6666666.670881.peg.756, fig|6666666.618173.peg.1215